Tropane, piperidine and pyridine alkaloid biosynthesis in an organism or community that the file does not name
Subsystem of target_model_Cluster06_t1pks (kaist-sbml/gem), a genome-scale metabolic model of an organism or community that the file does not name. It holds 3 reactions and 3 genes.

- Hydrogen peroxide + 1-methylpyrrolinium + Ammonium <=> N-methylputrescinium(2+) + O2 in the cytoplasm. primary-amine oxidase, encoded by SAP1_RS11320.
- Ammonium + sym-homospermidinium(3+) <=> 2 Putrescine in the cytoplasm. putrescine:putrescine 4-aminobutyltransferase (ammonia-forming), encoded by SAP1_RS08935 or SAP1_RS09460.
- H2O + 1,5-Diaminopentane + O2 <=> 5-Aminopentanal + Hydrogen peroxide + Ammonium in the cytoplasm. primary-amine oxidase, encoded by SAP1_RS11320.